SRR9205872.asm1 (Gibbons-Lab/2021_microbiome_course_data): Riboflavin metabolism
Organism: an organism or community that the file does not name
3 reactions and 4 genes.
The model file names no subsystems; reactions are grouped by the subsystem or pathway that their identifiers have in BiGG, VMH, KEGG or MetaCyc, so a group may be only a fragment of its pathway.

1. Acid phosphatase (FMN) (ACP1_FMN), EC 3.1.3.102, 3.1.3.2
   FMN C17H19N4O9P + H2O -> Phosphate + Riboflavin C17H20N4O6  (cytosol)
   Genes: k141_196_4 or k141_99_4
   Rhea 35587, 35588; KEGG R00548; MetaNetX MNXR95393

2. GTP cyclohydrolase II (GTPCII)
   GTP + 3 H2O -> 2 5 Diamino 6 hydroxy 4 5 phosphoribosylamino pyrimidine + Formate + 2 H+ + Diphosphate  (cytosol)
   Genes: k141_666_9
   MetaNetX MNXR100454

3. Diaminohydroxyphosphoribosylaminopyrimidine deaminase (DHPPDA)
   2 5 Diamino 6 hydroxy 4 5 phosphoribosylamino pyrimidine + H2O + H+ -> 5-Amino-6-(5'-phosphoribosylamino)uracil + Ammonium  (cytosol)
   Genes: k141_2216_21
   MetaNetX MNXR97430